# Phenylalanine metabolism - Halorhabdus sp. SVX81
KEGG pathway hasv00360
Organism: Halorhabdus sp. SVX81 (Prokaryotes > Archaea > Methanobacteriota > Halorhabdus)
Derived from the reference map by orthology, which does not show that the pathway is active here.
Class: Metabolism > Amino acid metabolism

Reactions
(3S)-3-Hydroxyadipyl-CoA => 3-Oxoadipyl-CoA. (3S)-3-Hydroxyadipyl-CoA + NAD+ <=> 3-Oxoadipyl-CoA + NADH + H+ (R06941, EC 1.1.1.157). Catalysed by 3-hydroxybutyryl-CoA dehydrogenase: fadB (SVXHr_1125).
Phenylpyruvate <=> L-Phenylalanine. L-Phenylalanine + 2-Oxoglutarate <=> Phenylpyruvate + L-Glutamate (R00694, EC 2.6.1.1, 2.6.1.9). Catalysed by aspartate aminotransferase: aspB2 (SVXHr_0883), aspB3 (SVXHr_2026); histidinol-phosphate aminotransferase: hisC (SVXHr_1216).
L-Phenylalanine => 2-Phenylacetamide. L-Phenylalanine + Oxygen <=> 2-Phenylacetamide + CO2 (R00698, EC 1.11.1.21). Catalysed by catalase-peroxidase: katG (SVXHr_1822).
